Organism: Mus musculus
Category: Metabolic

Description:
A triglyceride (TG, triacylglycerol, TAG, or triacylglyceride) is an ester derived from glycerol and three fatty acids. Triglycerides are the main constituents of body fat in humans and other animals, as well as vegetable fat. They are also present in the blood to enable the bidirectional transference of adipose fat and blood glucose from the liver, and are a major component of human skin oils (Wikipedia). De novo biosynthesis of triglycerides is also known as the phosphatidic acid pathway, and it is mainly associated with the liver and adipose tissue. All membrane-localized enzymes are coloured dark green in the image. First, dihydroxyacetone phosphate (or glycerone phosphate) from glycolysis is used by the cytosolic enzyme glycerol-3-phosphate dehydrogenase [NAD(+)] to synthesize sn-glycerol 3-phosphate. Second, the mitochondrial outer membrane enzyme glycerol-3-phosphate acyltransferase esterifies an acyl-group to the sn-1 position of sn-glycerol 3-phosphate to form 1-acyl-sn-glycerol 3-phosphate (lysophosphatidic acid or LPA). The next three steps are localized to the endoplasmic reticulum membrane. The enzyme 1-acyl-sn-glycerol-3-phosphate acyltransferase converts LPA into phosphatidic acid (1,2-diacyl-sn-glycerol 3-phosphate) by esterifying an acyl-group to the sn-2 position of the glycerol backbone. Next, magnesium-dependent phosphatidate phosphatase catalyzes the conversion of phosphatidic acid into diacylglycerol. Last, the enzyme diacylglycerol O-acyltransferase synthesizes triacylglycerol from diacylglycerol and a fatty acyl-CoA.

Steps:
1. NADH + Dihydroxyacetone phosphate + Hydrogen Ion => NAD + Glycerol 3-phosphate; enzyme: Glycerol-3-phosphate dehydrogenase [NAD(+)], cytoplasmic (Gpd1)
2. Glycerol 3-phosphate + Stearidonoyl-CoA => Coenzyme A + LPA(18:4(6Z,9Z,12Z,15Z)/0:0); enzyme: Glycerol-3-phosphate acyltransferase 1, mitochondrial (Gpam)
3. Transport: LPA(18:4(6Z,9Z,12Z,15Z)/0:0) [Mitochondrial Outer Membrane] => LPA(18:4(6Z,9Z,12Z,15Z)/0:0) [Endoplasmic Reticulum Membrane]
4. Eicosanoyl-CoA + LPA(18:4(6Z,9Z,12Z,15Z)/0:0) => Coenzyme A + PA(18:4(6Z,9Z,12Z,15Z)/20:0); enzyme: 1-acyl-sn-glycerol-3-phosphate acyltransferase beta (Agpat2)
5. Water + PA(18:4(6Z,9Z,12Z,15Z)/20:0) => DG(18:4(6Z,9Z,12Z,15Z)/20:0/0:0) + Phosphate; enzyme: Phosphatidate phosphatase LPIN1 (Lpin1)
6. DG(18:4(6Z,9Z,12Z,15Z)/20:0/0:0) + Meadoyl-CoA => Coenzyme A + TG(18:4(6Z,9Z,12Z,15Z)/20:0/20:3(5Z,8Z,11Z)); enzyme: Diacylglycerol O-acyltransferase 1 (Dgat1)

Linked pathways:
Glycolysis via Dihydroxyacetone phosphate

Proteins:
Diacylglycerol O-acyltransferase 1 (Dgat1, Q9Z2A7); Glycerol-3-phosphate acyltransferase 1, mitochondrial (Gpam, Q61586); Phosphatidate phosphatase LPIN1 (Lpin1, Q91ZP3); 1-acyl-sn-glycerol-3-phosphate acyltransferase beta (Agpat2, Q8K3K7); Glycerol-3-phosphate dehydrogenase [NAD(+)], cytoplasmic (Gpd1, P13707)

Metabolites:
Coenzyme A; DG(18:4(6Z,9Z,12Z,15Z)/20:0/0:0); Dihydroxyacetone phosphate; Eicosanoyl-CoA; Glycerol 3-phosphate; Hydrogen Ion; LPA(18:4(6Z,9Z,12Z,15Z)/0:0); Meadoyl-CoA; NAD; NADH; PA(18:4(6Z,9Z,12Z,15Z)/20:0); Phosphate; Stearidonoyl-CoA; TG(18:4(6Z,9Z,12Z,15Z)/20:0/20:3(5Z,8Z,11Z)); Water

References:
PMID 8944226

Pathway: De Novo Triacylglycerol Biosynthesis TG(18:4(6Z,9Z,12Z,15Z)/20:0/20:3(5Z,8Z,11Z)) (SMP0067284, PW068294)